De Novo Triacylglycerol Biosynthesis TG(21:0/13:0/i-24:0) (SMP0102158, PW103198)

Organism: Mus musculus
Category: Metabolic
Propagated by homology from PW036249

Summary
A triglyceride (TG, triacylglycerol, TAG, or triacylglyceride) is an ester derived from glycerol and three fatty acids. Triglycerides are the main constituents of body fat in humans and other animals, as well as vegetable fat. They are also present in the blood to enable the bidirectional transference of adipose fat and blood glucose from the liver, and are a major component of human skin oils (Wikipedia). De novo biosynthesis of triglycerides is also known as the phosphatidic acid pathway, and it is mainly associated with the liver and adipose tissue. All membrane-localized enzymes are coloured dark green in the image. First, dihydroxyacetone phosphate (or glycerone phosphate) from glycolysis is used by the cytosolic enzyme glycerol-3-phosphate dehydrogenase [NAD(+)] to synthesize sn-glycerol 3-phosphate. Second, the mitochondrial outer membrane enzyme glycerol-3-phosphate acyltransferase esterifies an acyl-group to the sn-1 position of sn-glycerol 3-phosphate to form 1-acyl-sn-glycerol 3-phosphate (lysophosphatidic acid or LPA). The next three steps are localized to the endoplasmic reticulum membrane. The enzyme 1-acyl-sn-glycerol-3-phosphate acyltransferase converts LPA into phosphatidic acid (1,2-diacyl-sn-glycerol 3-phosphate) by esterifying an acyl-group to the sn-2 position of the glycerol backbone. Next, magnesium-dependent phosphatidate phosphatase catalyzes the conversion of phosphatidic acid into diacylglycerol. Last, the enzyme diacylglycerol O-acyltransferase synthesizes triacylglycerol from diacylglycerol and a fatty acyl-CoA.

Steps
1. NADH + Dihydroxyacetone phosphate + Hydrogen Ion => NAD + Glycerol 3-phosphate; catalysed by Glycerol-3-phosphate dehydrogenase [NAD(+)], cytoplasmic (Gpd1)
2. Heneicosanoyl-CoA + Glycerol 3-phosphate => Coenzyme A + LPA(21:0/0:0); catalysed by Glycerol-3-phosphate acyltransferase 1, mitochondrial (Gpam)
3. Transport: LPA(21:0/0:0) [Mitochondrial Outer Membrane] => LPA(21:0/0:0) [Endoplasmic Reticulum Membrane]
4. LPA(21:0/0:0) + Tridecanoyl-CoA => Coenzyme A + PA(21:0/13:0); catalysed by 1-acyl-sn-glycerol-3-phosphate acyltransferase beta (Agpat2)
5. Water + PA(21:0/13:0) => Phosphate + DG(21:0/13:0/0:0); catalysed by Phosphatidate phosphatase LPIN1 (Lpin1)
6. Isotetracosanoyl-CoA + DG(21:0/13:0/0:0) => Coenzyme A + TG(21:0/13:0/i-24:0); catalysed by Diacylglycerol O-acyltransferase 1 (Dgat1)

Linked pathways
Glycolysis via Dihydroxyacetone phosphate

Proteins
Diacylglycerol O-acyltransferase 1 (Dgat1, Q9Z2A7); Glycerol-3-phosphate acyltransferase 1, mitochondrial (Gpam, Q61586); Phosphatidate phosphatase LPIN1 (Lpin1, Q91ZP3); 1-acyl-sn-glycerol-3-phosphate acyltransferase beta (Agpat2, Q8K3K7); Glycerol-3-phosphate dehydrogenase [NAD(+)], cytoplasmic (Gpd1, P13707)

Metabolites
Coenzyme A; DG(21:0/13:0/0:0); Dihydroxyacetone phosphate; Glycerol 3-phosphate; Heneicosanoyl-CoA; Hydrogen Ion; Isotetracosanoyl-CoA; LPA(21:0/0:0); NAD; NADH; PA(21:0/13:0); Phosphate; TG(21:0/13:0/i-24:0); Tridecanoyl-CoA; Water

References
PMID 8944226